# Glyoxylate and dicarboxylate metabolism - Sulfurospirillum sp. hDNRA2
KEGG pathway sulh00630
Organism: Sulfurospirillum sp. hDNRA2 (Prokaryotes > Bacteria > Campylobacterota > Sulfurospirillum)
Genes are placed on KEGG's reference pathway by orthology. The organism may not use every step.
Only part of this genome's gene assignments is listed here.
Class: Metabolism > Carbohydrate metabolism

## Reactions
Glycolate + Oxygen <=> Glyoxylate + Hydrogen peroxide (R00475, EC 1.1.3.15). Catalysed by glycolate dehydrogenase FAD-linked subunit: glcD (NL930_04275).
Glycolate => Glyoxylate. Glycolate + Acceptor <=> Glyoxylate + Reduced acceptor (R00476, EC 1.1.99.14). Catalysed by glycolate dehydrogenase FAD-linked subunit: glcD.
Acetate => Acetyl-CoA. ATP + Acetate + CoA <=> AMP + Diphosphate + Acetyl-CoA (R00235, EC 6.2.1.1). Catalysed by acetyl-CoA synthetase: acs (NL930_04365).
N-Formylderivatives => Formate. 10-Formyltetrahydrofolate + H2O <=> Formate + Tetrahydrofolate (R00944, EC 3.5.1.10). Catalysed by formyltetrahydrofolate deformylase: purU (NL930_04690).
